Pantothenate and CoA biosynthesis in an organism or community that the file does not name
Subsystem of Lu2021_Ylipolytica_MODEL2109130007 (rpazuki/Organisms-Of-Interest), a genome-scale metabolic model of an organism or community that the file does not name. It holds 22 reactions and 14 genes.

1. 2-aceto-2-hydroxybutanoate synthase, EC 2.2.1.6
   2-oxobutanoate + H+ + pyruvate -> (S)-2-acetyl-2-hydroxybutanoate + CO2  (mitochondrion)
   Genes: (YCL009C [Yarrowia_lipolytica@Seq_3030] and YMR108W [Yarrowia_lipolytica@Seq_5870]) or YMR108W [Yarrowia_lipolytica@Seq_5870]
   Evidence: PMID 8972574
   KEGG R08648; MetaNetX MNXR95260

2. ketol-acid reductoisomerase (2-aceto-2-hydroxybutanoate), EC 1.1.1.86
   (S)-2-acetyl-2-hydroxybutanoate + H+ + NADPH -> (2R,3R)-2,3-dihydroxy-3-methylpentanoate + NADP(+)  (mitochondrion)
   Genes: YLR355C [Yarrowia_lipolytica@Seq_3024]
   Evidence: PMID 3027658
   MetaNetX MNXR100902

3. dihydroxy-acid dehydratase (2,3-dihydroxy-3-methylpentanoate), EC 4.2.1.9
   (2R,3R)-2,3-dihydroxy-3-methylpentanoate -> (S)-3-methyl-2-oxopentanoate + H2O  (mitochondrion)
   Genes: YJR016C [Yarrowia_lipolytica@Seq_1122]
   Evidence: PMID 14576278
   KEGG R05070; MetaNetX MNXR97359

4. isoleucine transaminase, EC 2.6.1.42
   2-oxoglutarate + L-isoleucine <-> (S)-3-methyl-2-oxopentanoate + L-glutamate  (mitochondrion)
   Genes: YHR208W [Yarrowia_lipolytica@Seq_6320]
   Evidence: PMID 8798704
   KEGG R02199; MetaNetX MNXR96228

5. leucine transaminase, EC 2.6.1.42
   2-oxoglutarate + L-leucine <-> 4-methyl-2-oxopentanoate + L-glutamate  (mitochondrion)
   Genes: YHR208W [Yarrowia_lipolytica@Seq_6320]
   Evidence: PMID 8798704
   KEGG R01090; MetaNetX MNXR96229

6. valine transaminase, mitochondiral, EC 2.6.1.42
   2-oxoglutarate + L-valine <-> 3-methyl-2-oxobutanoate + L-glutamate  (mitochondrion)
   Genes: YHR208W [Yarrowia_lipolytica@Seq_6320]
   Evidence: PMID 9748245
   KEGG R01214; MetaNetX MNXR96230

7. 3-methyl-2-oxobutanoate hydroxymethyltransferase, EC 2.1.2.11
   3-methyl-2-oxobutanoate + 5,10-methylenetetrahydrofolate + H2O -> 2-dehydropantoate + THF  (mitochondrion)
   Genes: YBR176W [Yarrowia_lipolytica@Seq_4748]
   KEGG R01226; MetaNetX MNXR101702

8. 2-dehydropantoate 2-reductase, EC 1.1.1.169
   2-dehydropantoate + H+ + NADPH -> (R)-pantoate + NADP(+)  (cytoplasm)
   Genes: YHR063C [Yarrowia_lipolytica@Seq_3738]
   KEGG R02472; MetaNetX MNXR97779

9. pantothenate synthase, EC 6.3.2.1
   (R)-pantoate + ATP + beta-alanine -> (R)-pantothenate + AMP + diphosphate + H+  (cytoplasm)
   Genes: YER013W [Yarrowia_lipolytica@Seq_2874] or YER013W [Yarrowia_lipolytica@Seq_464] or YER013W [Yarrowia_lipolytica@Seq_4731] or YER013W [Yarrowia_lipolytica@Seq_4792] or YER013W [Yarrowia_lipolytica@Seq_5085]
   KEGG R02473; MetaNetX MNXR102345

10. pantothenate kinase, EC 2.7.1.33
   (R)-pantothenate + ATP -> (R)-4'-phosphopantothenic acid + ADP + H+  (cytoplasm)
   Genes: YDR531W [Yarrowia_lipolytica@Seq_6007]
   KEGG R03018; MetaNetX MNXR103050

11. phosphopantothenate-cysteine ligase, EC 6.3.2.5
   (R)-4'-phosphopantothenic acid + CTP + L-cysteine -> CMP + diphosphate + H+ + N-[(R)-4-phosphonopantothenoyl]-L-cysteine  (cytoplasm)
   Genes: YIL083C [Yarrowia_lipolytica@Seq_6430]
   KEGG R04231; MetaNetX MNXR103119

12. phosphopantothenoylcysteine decarboxylase, EC 4.1.1.36
   H+ + N-[(R)-4-phosphonopantothenoyl]-L-cysteine -> CO2 + pantetheine 4'-phosphate  (cytoplasm)
   Genes: (YKL088W [Yarrowia_lipolytica@Seq_354] and YOR054C [Yarrowia_lipolytica@Seq_5394]) or YKL088W [Yarrowia_lipolytica@Seq_354]
   KEGG R03269; MetaNetX MNXR103098

13. pantetheine-phosphate adenylyltransferase, EC 2.7.7.3
   ATP + H+ + pantetheine 4'-phosphate -> 3'-dephospho-CoA + diphosphate  (cytoplasm)
   Genes: YGR277C [Yarrowia_lipolytica@Seq_2509]
   Evidence: PMID 19266201
   KEGG R03035; MetaNetX MNXR95892

14. 2-oxo-4-methyl-3-carboxypentanoate decarboxylation, EC 2.6.1.42
   (2S)-2-isopropyl-3-oxosuccinate + H+ -> 4-methyl-2-oxopentanoate + CO2  (cytoplasm)
   Genes: YHR208W [Yarrowia_lipolytica@Seq_6320]
   KEGG R01652; MetaNetX MNXR102180

15. leucine transaminase, EC 2.6.1.42
   2-oxoglutarate + L-leucine <-> 4-methyl-2-oxopentanoate + L-glutamate  (cytoplasm)
   Genes: YHR208W [Yarrowia_lipolytica@Seq_6320]
   Evidence: PMID 9748245
   KEGG R01090; MetaNetX MNXR96229

16. isoleucine transaminase, EC 2.6.1.42
   2-oxoglutarate + L-isoleucine <-> (S)-3-methyl-2-oxopentanoate + L-glutamate  (cytoplasm)
   Genes: YHR208W [Yarrowia_lipolytica@Seq_6320]
   Evidence: PMID 8798704
   KEGG R02199; MetaNetX MNXR96228

17. valine transaminase, EC 2.6.1.42
   2-oxoglutarate + L-valine <-> 3-methyl-2-oxobutanoate + L-glutamate  (cytoplasm)
   Genes: YHR208W [Yarrowia_lipolytica@Seq_6320]
   Evidence: PMID 9748245
   KEGG R01214; MetaNetX MNXR96230

18. 2-oxo-4-methyl-3-carboxypentanoate decarboxylation, EC 2.6.1.42
   (2S)-2-isopropyl-3-oxosuccinate + H+ -> 4-methyl-2-oxopentanoate + CO2  (mitochondrion)
   Genes: YHR208W [Yarrowia_lipolytica@Seq_6320]
   KEGG R01652; MetaNetX MNXR102180

19. acetolactate synthase, EC 2.2.1.6
   H+ + 2 pyruvate -> 2-acetyllactic acid + CO2  (mitochondrion)
   Genes: (YCL009C [Yarrowia_lipolytica@Seq_3030] and YMR108W [Yarrowia_lipolytica@Seq_5870]) or YMR108W [Yarrowia_lipolytica@Seq_5870]
   Evidence: PMID 8972574
   KEGG R00006; MetaNetX MNXR106335

20. acetohydroxy acid isomeroreductase, EC 1.1.1.86
   2-acetyllactic acid + H+ + NADPH -> (R)-2,3-dihydroxy-3-methylbutanoate + NADP(+)  (mitochondrion)
   Genes: YLR355C [Yarrowia_lipolytica@Seq_3024]
   Evidence: PMID 8972574

21. dihydroxy-acid dehydratase (2,3-dihydroxy-3-methylbutanoate), EC 4.2.1.9
   (R)-2,3-dihydroxy-3-methylbutanoate -> 3-methyl-2-oxobutanoate + H2O  (mitochondrion)
   Genes: YJR016C [Yarrowia_lipolytica@Seq_1122]
   Evidence: PMID 14576278
   KEGG R04441; MetaNetX MNXR97358

22. dephospho-CoA kinase, EC 2.7.1.24
   3'-dephospho-CoA + ATP -> ADP + CoA + H+  (mitochondrion)
   Genes: YDR196C [Yarrowia_lipolytica@Seq_1359]
   KEGG R00130; MetaNetX MNXR97762